Generated from BioCyc Pathway/Genome Database (bernardnguyen/RetSynth): phosphatidylcholine biosynthesis VI
Organism: an organism or community that the file does not name
4 reactions and 1 gene.

- choline + CDP-1,2-dioctadecanoylglycerol => (2-{[2,3-bis(octadecanoyloxy)propyl phosphonato]oxy}ethyl)trimethylazanium + CMP + H+ in the CCO-CYTOSOL. 2.7.8.24-RXN-CHOLINE/CPD-12814//L-1-LECITHIN/CMP/PROTON.43., encoded by G-14555.
- choline + CDP-1,2-dipalmitoylglycerol => 1,2-dipalmitoyl-phosphatidylcholine + CMP + H+ in the CCO-CYTOSOL. 2.7.8.24-RXN-CHOLINE/CPD-12815//1-2-DIPALMITOYLPHOSPHATIDYLCHOLINE/CMP/PROTON.65., encoded by G-14555.
- choline + CDP-1-palmitoyl-2-cis-vaccenoylglycerol => 1-palmitoyl-2-oleoyl-phosphatidylcholine + CMP + H+ in the CCO-CYTOSOL. 2.7.8.24-RXN-CHOLINE/CPD-18356//CPD-8157/CMP/PROTON.39., encoded by G-14555.
- choline + CDP-1-cis-vaccenoyl-2-palmitoleoylglycerol => 1-palmitoyl-2-linoleoyl-phosphatidylcholine + CMP + H+ in the CCO-CYTOSOL. 2.7.8.24-RXN-CHOLINE/CPD-18357//CPD-8158/CMP/PROTON.39., encoded by G-14555.